NP_bin_27_pep (JianfengLiu1/Biohydrogen_GEMs_iMeta): Cofactor and Prosthetic Group Metabolism
Organism: an organism or community that the file does not name
5 reactions and 3 genes.
The model file names no subsystems; reactions are grouped by the subsystem or pathway that their identifiers have in BiGG, VMH, KEGG or MetaCyc, so a group may be only a fragment of its pathway.

1. FMN adenylyltransferase (FMNAT_1)
   ATP + FMN C17H19N4O9P + H+ -> Flavin adenine dinucleotide oxidized + Diphosphate  (cytosol)

2. 6-hydroxymethyl-dihydropterin pyrophosphokinase (HPPK2_1)
   6-hydroxymethyl dihydropterin + ATP -> 6-hydroxymethyl-dihydropterin pyrophosphate + AMP + H+  (cytosol)

3. Staphyloferrin A Mediated Iron Acquisition (SMIA1)
   Fe2+ + Staphyloferrin A <-> Iron bound extracellular staphyloferrin A  (extracellular space)
   Genes: NP_bin_27_GM002005

4. Staphyloferrin B Mediated Iron Acquisition (SMIB1)
   Fe2+ + Staphyloferrin B <-> Iron bound extracellular staphyloferrin B  (extracellular space)
   Genes: NP_bin_27_GM002005

5. Hydrogen peroxide reductase (thioredoxin) (THIORDXi), EC 1.11.1.15, 1.11.1.16
   Hydrogen peroxide + Reduced thioredoxin -> 2 H2O + Oxidized thioredoxin  (cytosol)
   Genes: NP_bin_27_GM000422 or NP_bin_27_GM000831